One subsystem of AGORA2 Staphylococcus aureus subsp aureus MW2, a genome-scale metabolic model of Staphylococcus aureus subsp aureus MW2, version 2.01: 3 reactions and 1 gene.

1. Myo-Inositol 1-Phosphatase, EC 3.1.3.25
   H2O + 1D-myo-inositol 1-phosphate(2-) → myo-inositol + phosphate  (cytosol)
   Genes: MW_RS05315
   Rhea 27673; KEGG R01185; MetaNetX MNXR101570

2. Myo-Inositol 3-Phosphatase, EC 3.1.3.25
   H2O + 1D-myo-inositol 3-phosphate(2-) → myo-inositol + phosphate  (cytosol)
   Genes: MW_RS05315
   Rhea 30742; KEGG R01187; MetaNetX MNXR101574

3. Myo-Inositol 4-Phosphatase, EC 3.1.3.25
   H2O + 1D-myo-inositol 4-phosphate(2-) → myo-inositol + phosphate  (cytosol)
   Genes: MW_RS05315
   Rhea 30738; KEGG R01186; MetaNetX MNXR101579

Subsystem: Inositol phosphate metabolism